Sulfur metabolism in Clostridium sp BNL1100
Subsystem of AGORA2 Clostridium sp BNL1100, a genome-scale metabolic model of Clostridium sp BNL1100, version 2.01. It holds 3 reactions and 6 genes.

- ATP + GTP + H2O + sulfate -> 5-adenylyl sulfate(2-) + GDP + phosphate + Diphosphate in the cytosol. Sulfate adenyltransferase (EC 2.7.7.4), encoded by CLO1100_RS09380 and CLO1100_RS09385.
- H2O + Phosphoadenosine phosphosulfate + Reduced thioredoxin -> AMP + 2 H+ + phosphate + Sulfite + Oxidized thioredoxin in the cytosol. AMP,sulfite:thioredoxin-disulfide oxidoreductase(adenosine-5-phosphosulfate-forming) (EC 1.8.4.10), encoded by CLO1100_RS09390 and CLO1100_RS09390.
- H+ + NADPH + Oxidized thioredoxin <-> NADP+ + Reduced thioredoxin in the cytosol. Thioredoxin reductase (EC 1.8.1.9), encoded by CLO1100_RS10145 or CLO1100_RS01900 or CLO1100_RS09370.